Urea cycle in Streptococcus pneumoniae MLV 016
Subsystem of AGORA2 Streptococcus pneumoniae MLV 016, a genome-scale metabolic model of Streptococcus pneumoniae MLV 016, version 2.01. It holds 5 reactions and 4 genes.

1. N-acetyl-g-glutamyl-phosphate reductase, EC 1.2.1.38
   2-acetamido-5-oxopentanoate + Nicotinamide adenine dinucleotide phosphate + hydrogenphosphate ⇌ N-acetyl-L-gamma-glutamyl phosphate(3-) + proton + Nicotinamide adenine dinucleotide phosphate - reduced  (cytosol)
   Genes: 453366.3.2295_5.peg or 453366.3.2297_5.peg

2. L-Glutamate 5-Semialdehyde Dehydratase (Spontaneous)
   L-Glutamate 5-semialdehyde → 1-Pyrroline-5-carboxylate + Water + proton  (cytosol)

3. ornithine carbamoyltransferase, EC 2.1.3.3
   Carbamoyl phosphate + Ornithine ⇌ L-citrulline + proton + hydrogenphosphate  (cytosol)
   Genes: 453366.3.1066_21.peg

4. Ornithine Decarboxylase, EC 4.1.1.17
   proton + Ornithine → Carbon dioxide + Putrescine  (cytosol)

5. Spermidine Synthase, EC 2.5.1.16
   S-Adenosylmethioninamine + Putrescine → 5-Methylthioadenosine + proton + Spermidine  (cytosol)
   Genes: SPMLV016_RS07820